One subsystem of Path2Models BMID000000142845, a genome-scale metabolic model of Marinobacter adhaerens (strain HP15): 5 reactions and 9 genes.
The model assigns no subsystems; reactions are grouped by the KEGG pathway of their KEGG reaction, so a group may be only a fragment of its pathway. Arrows are two-way because the pipeline did not curate directions.

- H(+) + NADH(2-) + acetyl-CoA(4-) ⇌ CoA + acetaldehyde + NAD(+) in the intracellular. acetaldehyde:NAD+ oxidoreductase (CoA-acetylating) (EC 1.2.1.10), encoded by HP15_1114 or HP15_4035. KEGG R00228.
- pyruvate + acetaldehyde ⇌ 4-hydroxy-2-oxopentanoate in the intracellular. 4-hydroxy-2-oxopentanoate pyruvate-lyase (acetaldehyde-forming) (EC 4.1.3.39), encoded by HP15_1115 or HP15_4036. KEGG R00750.
- H2O + 2-Hydroxy-2,4-pentadienoate ⇌ 4-hydroxy-2-oxopentanoate in the intracellular. R02601 (EC 4.2.1.-, 4.2.1.80), encoded by HP15_1113 or HP15_4034. KEGG R02601.
- (3E)-2-oxohex-3-enedioate ⇌ (3E)-2-oxohex-3-enedioate in the intracellular. R03966 (EC 5.3.2.-, 5.3.2.6), encoded by HP15_4038. KEGG R03966.
- H(+) + (3E)-2-oxohex-3-enedioate ⇌ CO(2) + 2-Hydroxy-2,4-pentadienoate in the intracellular. 4-Oxalocrotonate carboxy-lyase (EC 4.1.1.77), encoded by HP15_1116 or HP15_4037. KEGG R02602.

Subsystem: Dioxin degradation